A KEGG organism pathway
Organism: Microbacterium sp. J1-1 (Prokaryotes > Bacteria > Actinomycetota > Microbacterium)
Genes are placed on KEGG's reference pathway by orthology. The organism may not use every step.
Only part of this genome's gene assignments is listed here.

## Reactions
2-Hydroxy-5-carboxymethylmuconate semialdehyde <=> 5-Carboxymethyl-2-hydroxymuconate. 2-Hydroxy-5-carboxymethylmuconate semialdehyde + NAD+ + H2O <=> 5-Carboxymethyl-2-hydroxymuconate + NADH + H+ (R04418, EC 1.2.1.60). Catalysed by 5-carboxymethyl-2-hydroxymuconic-semialdehyde dehydrogenase: hpaE (LRQ07_05080).

The pathway described above: Tyrosine metabolism - Microbacterium sp. J1-1
KEGG pathway micj00350
Class: Metabolism > Amino acid metabolism
